AGORA2 Escherichia coli 96 0109: Peptide metabolism
Organism: Escherichia coli 96 0109
18 reactions and 11 genes.

1. Hydrolysis of L-alanyl-L-aspartate, EC 3.4.11.23
   L-alanyl-L-aspartate + Water ⇌ L-alanine + L-aspartate  (cytosol)
   Genes: (BE05_RS01670 or WP_001018194.1) or BE05_RS28165 or BE05_RS17855 or BE05_RS06430 or BE05_RS02250 or (BE05_RS29360 or BE05_RS29365) or (BE05_RS18545 or WP_000133587.1) or (BE05_RS29360 or BE05_RS28465 or BE05_RS29365)

2. Hydrolysis of L-alanyl-L-glutamine, EC 3.4.11.23
   L-alanyl-L-glutamine + Water ⇌ L-alanine + L-glutamine  (cytosol)
   Genes: (BE05_RS01670 or WP_001018194.1) or BE05_RS28165 or BE05_RS17855 or BE05_RS06430 or BE05_RS02250 or (BE05_RS29365 or BE05_RS29360) or (WP_000133587.1 or BE05_RS18545) or (BE05_RS29365 or BE05_RS28465 or BE05_RS29360)

3. Hydrolysis of L-alanyl-L-glutamate, EC 3.4.11.23
   L-alanyl-L-glutamate + Water ⇌ L-alanine + L-glutamate  (cytosol)
   Genes: (WP_001018194.1 or BE05_RS01670) or BE05_RS28165 or BE05_RS17855 or BE05_RS06430 or BE05_RS02250 or (BE05_RS29360 or BE05_RS29365) or (BE05_RS18545 or WP_000133587.1) or (BE05_RS29360 or BE05_RS28465 or BE05_RS29365)

4. Hydrolysis of L-alanylglycine, EC 3.4.11.23
   L-alanylglycine + Water ⇌ L-alanine + Glycine  (cytosol)
   Genes: (BE05_RS01670 or WP_001018194.1) or BE05_RS28165 or BE05_RS17855 or BE05_RS06430 or BE05_RS02250 or (BE05_RS29360 or BE05_RS29365) or (BE05_RS18545 or WP_000133587.1) or (BE05_RS28465 or BE05_RS29360 or BE05_RS29365)

5. Hydrolysis of L-alanyl-L-histidine, EC 3.4.11.23
   L-alanyl-L-histidine + Water ⇌ L-alanine + L-histidine  (cytosol)
   Genes: (BE05_RS01670 or WP_001018194.1) or BE05_RS28165 or BE05_RS17855 or BE05_RS06430 or BE05_RS02250 or (BE05_RS29360 or BE05_RS29365) or (BE05_RS18545 or WP_000133587.1) or (BE05_RS29365 or BE05_RS28465 or BE05_RS29360)

6. Hydrolysis of L-alanyl-L-leucine, EC 3.4.11.23
   L-alanyl-L-leucine + Water ⇌ L-alanine + L-leucine  (cytosol)
   Genes: (WP_001018194.1 or BE05_RS01670) or BE05_RS28165 or BE05_RS17855 or BE05_RS06430 or BE05_RS02250 or (BE05_RS29365 or BE05_RS29360) or (BE05_RS18545 or WP_000133587.1) or (BE05_RS29365 or BE05_RS29360 or BE05_RS28465)

7. Hydrolysis of L-alanyl-L-threonine, EC 3.4.11.23
   L-alanyl-L-threonine + Water ⇌ L-alanine + L-threonine  (cytosol)
   Genes: (BE05_RS01670 or WP_001018194.1) or BE05_RS28165 or BE05_RS17855 or BE05_RS06430 or BE05_RS02250 or (BE05_RS29365 or BE05_RS29360) or (BE05_RS18545 or WP_000133587.1) or (BE05_RS28465 or BE05_RS29360 or BE05_RS29365)

8. Hydrolysis of L-methionyl-L-alanine, EC 3.4.11.23
   Water + L-methionyl-L-alanine ⇌ L-alanine + L-methionine  (cytosol)
   Genes: (WP_001018194.1 or BE05_RS01670) or BE05_RS28165 or BE05_RS17855 or BE05_RS06430 or BE05_RS02250 or (BE05_RS29360 or BE05_RS29365) or (BE05_RS18545 or WP_000133587.1) or (BE05_RS28465 or BE05_RS29360 or BE05_RS29365)

9. Hydrolysis of Glycyl-L-methionine, EC 3.4.11.23
   Glycyl-L-methionine + Water ⇌ Glycine + L-methionine  (cytosol)
   Genes: (BE05_RS01670 or WP_001018194.1) or BE05_RS28165 or BE05_RS17855 or BE05_RS06430 or BE05_RS02250 or (BE05_RS29365 or BE05_RS29360) or (BE05_RS18545 or WP_000133587.1) or (BE05_RS28465 or BE05_RS29360 or BE05_RS29365)

10. Hydrolysis of Glycyl-L-asparagine, EC 3.4.11.23
   Glycyl-L-asparagine + Water ⇌ L-asparagine + Glycine  (cytosol)
   Genes: (WP_001018194.1 or BE05_RS01670) or BE05_RS28165 or BE05_RS17855 or BE05_RS06430 or BE05_RS02250 or (BE05_RS29360 or BE05_RS29365) or (BE05_RS18545 or WP_000133587.1) or (BE05_RS28465 or BE05_RS29360 or BE05_RS29365)

11. Hydrolysis of Glycyl-L-aspartate, EC 3.4.11.23
   Glycyl-L-aspartate + Water ⇌ L-aspartate + Glycine  (cytosol)
   Genes: (BE05_RS01670 or WP_001018194.1) or BE05_RS28165 or BE05_RS17855 or BE05_RS06430 or BE05_RS02250 or (BE05_RS29365 or BE05_RS29360) or (BE05_RS18545 or WP_000133587.1) or (BE05_RS29365 or BE05_RS29360 or BE05_RS28465)

12. Hydrolysis of Glycyl-L-glutamine, EC 3.4.11.23
   Glycyl-L-glutamine + Water ⇌ L-glutamine + Glycine  (cytosol)
   Genes: (BE05_RS01670 or WP_001018194.1) or BE05_RS28165 or BE05_RS17855 or BE05_RS06430 or BE05_RS02250 or (BE05_RS29360 or BE05_RS29365) or (WP_000133587.1 or BE05_RS18545) or (BE05_RS29365 or BE05_RS28465 or BE05_RS29360)

13. Hydrolysis of Glycyl-L-glutamate, EC 3.4.11.23
   Glycyl-L-glutamate + Water ⇌ L-glutamate + Glycine  (cytosol)
   Genes: (WP_001018194.1 or BE05_RS01670) or BE05_RS28165 or BE05_RS17855 or BE05_RS06430 or BE05_RS02250 or (BE05_RS29365 or BE05_RS29360) or (BE05_RS18545 or WP_000133587.1) or (BE05_RS29365 or BE05_RS28465 or BE05_RS29360)

14. Hydrolysis of Glycylleucine, EC 3.4.11.2
   Glycylleucine + Water ⇌ Glycine + L-leucine  (cytosol)
   Genes: (WP_001018194.1 or BE05_RS01670) or BE05_RS28165 or BE05_RS17855 or BE05_RS06430 or BE05_RS02250 or (BE05_RS29360 or BE05_RS29365) or (WP_000133587.1 or BE05_RS18545) or (BE05_RS29365 or BE05_RS28465 or BE05_RS29360)

15. Hydrolysis of Glycylphenylalanine, EC 3.4.11.2
   Glycylphenylalanine + Water ⇌ Glycine + L-phenylalanine  (cytosol)
   Genes: (BE05_RS01670 or WP_001018194.1) or BE05_RS28165 or BE05_RS17855 or BE05_RS06430 or BE05_RS02250 or (BE05_RS29360 or BE05_RS29365) or (WP_000133587.1 or BE05_RS18545) or (BE05_RS29365 or BE05_RS29360 or BE05_RS28465)

16. Hydrolysis of Prolylglycine, EC 3.4.13.18
   Glycylproline + Water ⇌ Glycine + L-proline  (cytosol)
   Genes: (WP_001018194.1 or BE05_RS01670) or BE05_RS28165 or BE05_RS17855 or BE05_RS06430 or BE05_RS02250 or (BE05_RS29365 or BE05_RS29360) or (BE05_RS18545 or WP_000133587.1) or (BE05_RS29360 or BE05_RS28465 or BE05_RS29365)

17. Hydrolysis of Glycyl-L-tyrosine, EC 3.4.11.23
   Glycyl-L-tyrosine + Water ⇌ Glycine + L-tyrosine  (cytosol)
   Genes: (BE05_RS01670 or WP_001018194.1) or BE05_RS28165 or BE05_RS17855 or BE05_RS06430 or BE05_RS02250 or (BE05_RS29365 or BE05_RS29360) or (WP_000133587.1 or BE05_RS18545) or (BE05_RS29360 or BE05_RS28465 or BE05_RS29365)

18. Gly-Cys aminopeptidase
   Gly-Cys + Water → L-cysteine + Glycine  (cytosol)
   Genes: (BE05_RS01670 or WP_001018194.1) or BE05_RS28165 or BE05_RS17855 or BE05_RS06430 or BE05_RS02250 or (BE05_RS29365 or BE05_RS29360) or (WP_000133587.1 or BE05_RS18545) or (BE05_RS29365 or BE05_RS29360 or BE05_RS28465)

Genes: BE05_RS01670, WP_001018194.1, BE05_RS28165, BE05_RS17855, BE05_RS06430, BE05_RS02250, BE05_RS29360, BE05_RS29365, BE05_RS18545, WP_000133587.1, BE05_RS28465